D-Alanine metabolism in Clostridium kluyveri (strain ATCC 8527 / DSM 555 / NCIMB 10680)
Subsystem of Path2Models BMID000000142017, a genome-scale metabolic model of Clostridium kluyveri (strain ATCC 8527 / DSM 555 / NCIMB 10680). It holds 2 reactions and 4 genes.
The model assigns no subsystems; reactions are grouped by the KEGG pathway of their KEGG reaction, so a group may be only a fragment of its pathway. Arrows are two-way because the pipeline did not curate directions.

reaction | equation | compartment | EC | gene rule | PMID
D-alanine:D-alanine ligase (ADP-forming) | H(+) + D-alanyl-D-alanine + ADP + phosphate ⇌ 2 D-alanine zwitterion + ATP | intracellular | 6.3.2.4 | CKL_2914 or MetaCyc_GJF1_2907_MONOMER | -
alanine racemase | D-alanine zwitterion ⇌ L-alanine zwitterion | intracellular | 5.1.1.1 | CKL_3581 or MetaCyc_GJF1_3574_MONOMER | -

Genes: CKL_2914, MetaCyc_GJF1_2907_MONOMER, CKL_3581, MetaCyc_GJF1_3574_MONOMER